One subsystem of AGORA2 Helicobacter pylori F32, a genome-scale metabolic model of Helicobacter pylori F32, version 2.01: 25 reactions and 20 genes.
Reactions are grouped by the subsystem they have in other AGORA2 strains.

1. 4-amino-4-deoxychorismate synthase, EC 2.6.1.85
   chorismate + L-glutamine -> 4-amino-4-deoxychorismate + L-glutamate  (cytoplasm)
   Genes: 102608.4.1284_21.peg or 102608.4.320_22.peg

2. 4-aminobenzoate synthase, EC 4.1.3.38
   4-amino-4-deoxychorismate -> 4-Aminobenzoate + H+ + Pyruvate  (cytoplasm)
   Genes: 102608.4.320_22.peg

3. dihydropteroate synthase, EC 2.5.1.15
   2-Amino-4-hydroxy-6-hydroxymethyl-7,8-dihydropteridine + 4-Aminobenzoate -> Dihydropteroate + H2O  (cytoplasm)
   Genes: WP_000601399.1 or HPF32_RS05990 or WP_000570940.1

4. dihydrofolate synthase, EC 6.3.2.12
   ATP + Dihydropteroate + L-glutamate -> ADP + 7,8-Dihydrofolate + H+ + phosphate  (cytoplasm)
   Genes: 102608.4.1543_11_19.peg

5. dihydrofolate reductase, EC 1.5.1.3
   7,8-Dihydrofolate + NADP+ <-> Folate + NADPH  (cytoplasm)
   Genes: HPF32_RS05990

6. Dihydrofolate Reductase, EC 1.5.1.3
   7,8-Dihydrofolate + H+ + NADPH <-> NADP+ + 5,6,7,8-Tetrahydrofolate  (cytoplasm)
   Genes: 102608.4.1230_13.peg

7. 5-Formyltetrahydrofolate:L-glutamate N-formiminotransferase
   5-formyltetrahydrofolate(2-) + L-glutamate <-> H+ + N-Formyl-L-glutamate + 5,6,7,8-Tetrahydrofolate  (cytoplasm)
   Genes: HPF32_RS05520 or WP_001223493.1

8. TetrahydrofolateL-glutamate gamma-ligase (ADP-forming), EC 6.3.2.17
   ATP + L-glutamate + 5,6,7,8-Tetrahydrofolate -> ADP + H+ + phosphate + Tetrahydrofolyl-[Glu](2)  (cytoplasm)
   Genes: 102608.4.1543_11_19.peg

9. Glutamate formiminotransferase (EC 2.1.2.5) @ Glutamate formyltransferase
   5-Formiminotetrahydrofolate + L-glutamate <-> N-Formimidoyl-L-glutamate + H+ + 5,6,7,8-Tetrahydrofolate  (cytoplasm)
   Genes: WP_001223493.1 or HPF32_RS05520

10. dihydropteroate synthase, EC 2.5.1.15
   2-Amino-4-hydroxy-6-hydroxymethyl-7,8-dihydropteridine diphosphate + 4-Aminobenzoate -> Dihydropteroate + Diphosphate  (cytoplasm)
   Genes: 102608.4.1230_13.peg

11. Folylpolyglutamate Synthetase (10Fthf), EC 6.3.2.17
   10-Formyltetrahydrofolate + ATP + 4 L-glutamate -> 10-formyltetrahydrofolate-[Glu](5) + ADP + 3 H2O + H+ + phosphate  (cytoplasm)
   Genes: HPF32_RS07500 and HPF32_RS07500

12. Meso-diaminopimelate D-dehydrogenase, EC 1.4.1.16
   meso-2,6-Diaminoheptanedioate + H2O + NADP+ <-> H+ + L-2-Amino-6-oxopimelate + NADPH + Ammonium  (cytoplasm)
   Genes: 102608.4.317.peg

13. Dihydroneopterin triphosphate pyrophosphatase, EC 3.6.1.-
   7,8-dihydroneopterin 3-triphosphate(4-) + H2O -> Dihydroneopterin monophosphate + H+ + Diphosphate  (cytoplasm)

14. Dihydroneopterin monophosphate dephosphorylase, EC 3.6.1.-
   Dihydroneopterin monophosphate + H2O -> Dihydroneopterin + phosphate  (cytoplasm)

15. dihydroneopterin aldolase, EC 4.1.2.25
   Dihydroneopterin -> 2-Amino-4-hydroxy-6-hydroxymethyl-7,8-dihydropteridine + glycolaldehyde  (cytoplasm)
   Genes: 102608.4.1488_7.peg or 102608.4.822_7.peg

16. 2-amino-4-hydroxy-6-hydroxymethyldihydropteridine diphosphokinase, EC 2.7.6.3
   2-Amino-4-hydroxy-6-hydroxymethyl-7,8-dihydropteridine + ATP -> 2-Amino-4-hydroxy-6-hydroxymethyl-7,8-dihydropteridine diphosphate + AMP + H+  (cytoplasm)
   Genes: 102608.4.948.peg

17. 5-Formethyltetrahydrofolate Cyclo-Ligase, EC 6.3.3.2
   5-formyltetrahydrofolate(2-) + ATP -> ADP + 5,10-Methenyltetrahydrofolate + phosphate  (cytoplasm)
   Genes: WP_000816635.1 or HPF32_RS03745

18. Methenyltetrahydrofolate Cyclohydrolase, EC 3.5.4.9
   H2O + 5,10-Methenyltetrahydrofolate <-> 10-Formyltetrahydrofolate + H+  (cytoplasm)
   Genes: HPF32_RS02880 and HPF32_RS02880

19. formyltetrahydrofolate deformylase, EC 3.5.1.10
   10-Formyltetrahydrofolate + H2O -> Formate + H+ + 5,6,7,8-Tetrahydrofolate  (cytoplasm)
   Genes: WP_000889157.1 or HPF32_RS06830

20. Methylenetetrahydrofolate Dehydrogenase (NADP), EC 1.5.1.5
   5,10-Methylenetetrahydrofolate + NADP+ <-> 5,10-Methenyltetrahydrofolate + NADPH  (cytoplasm)
   Genes: HPF32_RS02880 and HPF32_RS02880

21. GTP 7, 8-8, 9-Dihydrolase, EC 3.5.4.16
   GTP + H2O -> Formamidopyrimidine nucleoside triphosphate  (cytoplasm)
   Genes: HPF32_RS02215

22. Formamidopyrimidine Nucleoside Triphosphate 7, 8-8, 9-Dihydrolase, EC 3.5.4.16
   Formamidopyrimidine nucleoside triphosphate + H2O -> 2,5-Diaminopyrimidine nucleoside triphosphate + Formate + H+  (cytoplasm)
   Genes: HPF32_RS02215

23. GTP 7, 8-8, 9-Dihydrolase, EC 3.5.4.16
   2,5-Diaminopyrimidine nucleoside triphosphate -> 2,5-Diamino-6-(5-triphosphoryl-3,4-trihydroxy-2-oxopentyl)- amino-4-oxopyrimidine  (cytoplasm)
   Genes: HPF32_RS02215

24. 2-Amino-4-Hydroxy-6- (Erythro-1, 2, 3-Trihydroxypropyl) Dihydropteridine Triphosphate 7, 8-8, 9-Dihydrolase, EC 3.5.4.16
   7,8-dihydroneopterin 3-triphosphate(4-) + H2O -> 2,5-Diamino-6-(5-triphosphoryl-3,4-trihydroxy-2-oxopentyl)- amino-4-oxopyrimidine  (cytoplasm)
   Genes: HPF32_RS02215

25. 5-Methyltetrahydrofolate:NAD+ Oxidoreductase / Ec:1.5.1.20
   5-Methyltetrahydrofolate + NAD+ <-> 2 H+ + 5,10-Methylenetetrahydrofolate + NADH  (cytoplasm)

Genes: HPF32_RS05520, WP_001223493.1, 102608.4.320_22.peg, 102608.4.1284_21.peg, 102608.4.317.peg, HPF32_RS05990, 102608.4.1230_13.peg, 102608.4.1543_11_19.peg, 102608.4.1488_7.peg, 102608.4.822_7.peg, WP_000601399.1, WP_000570940.1, HPF32_RS07500, WP_000816635.1, HPF32_RS03745, WP_000889157.1, HPF32_RS06830, 102608.4.948.peg, HPF32_RS02880, HPF32_RS02215

Subsystem: Folate metabolism